One subsystem of Lactobacillus salivarius strain KLW009 (Tjmoutinho/Lactobacillus), a genome-scale metabolic model of Ligilactobacillus salivarius: 7 reactions and 1 gene.
The model file names no subsystems; reactions are grouped by the subsystem or pathway that their identifiers have in BiGG, VMH, KEGG or MetaCyc, so a group may be only a fragment of its pathway.

1. (S)-3-Hydroxyhexadecanoyl-CoA:NAD+ oxidoreductase, EC 1.1.1.211, 1.1.1.35
   NAD + (S)-3-Hydroxyhexadecanoyl-CoA ⇌ NADH + H+ + 3-Oxopalmitoyl-CoA  (cytosol)
   Genes: 1624__SBML_DOTcSBML_DOT__peg_._1994 or 1624__SBML_DOTcSBML_DOT__peg_._1994

2. (S)-3-Hydroxytetradecanoyl-CoA:NAD+ oxidoreductase, EC 1.1.1.211, 1.1.1.35
   NAD + (S)-3-Hydroxytetradecanoyl-CoA ⇌ NADH + H+ + 3-Oxotetradecanoyl-CoA  (cytosol)
   Genes: 1624__SBML_DOTcSBML_DOT__peg_._1994 or 1624__SBML_DOTcSBML_DOT__peg_._1994

3. (S)-Hydroxydecanoyl-CoA:NAD+ oxidoreductase, EC 1.1.1.211, 1.1.1.35
   NAD + (S)-Hydroxydecanoyl-CoA ⇌ NADH + H+ + 3-Oxodecanoyl-CoA  (cytosol)
   Genes: 1624__SBML_DOTcSBML_DOT__peg_._1994 or 1624__SBML_DOTcSBML_DOT__peg_._1994

4. (3S)-3-Hydroxyacyl-CoA:NAD+ oxidoreductase, EC 1.1.1.-, 1.1.1.211, 1.1.1.35
   NAD + (S)-3-Hydroxyacyl-CoA ⇌ NADH + H+ + 3-Oxoacyl-CoA  (cytosol)
   Genes: 1624__SBML_DOTcSBML_DOT__peg_._1994

5. (S)-Hydroxyhexanoyl-CoA:NAD+ oxidoreductase, EC 1.1.1.211, 1.1.1.35
   NAD + (S)-Hydroxyhexanoyl-CoA ⇌ NADH + H+ + 3-Oxohexanoyl-CoA  (cytosol)
   Genes: 1624__SBML_DOTcSBML_DOT__peg_._1994 or 1624__SBML_DOTcSBML_DOT__peg_._1994

6. (S)-3-Hydroxydodecanoyl-CoA:NAD+ oxidoreductase, EC 1.1.1.211, 1.1.1.35
   NAD + (S)-3-Hydroxydodecanoyl-CoA ⇌ NADH + H+ + 3-Oxododecanoyl-CoA  (cytosol)
   Genes: 1624__SBML_DOTcSBML_DOT__peg_._1994 or 1624__SBML_DOTcSBML_DOT__peg_._1994

7. (S)-Hydroxyoctanoyl-CoA:NAD+ oxidoreductase, EC 1.1.1.211, 1.1.1.35
   NAD + (S)-Hydroxyoctanoyl-CoA ⇌ NADH + H+ + 3-Oxooctanoyl-CoA  (cytosol)
   Genes: 1624__SBML_DOTcSBML_DOT__peg_._1994 or 1624__SBML_DOTcSBML_DOT__peg_._1994

Subsystem: Fatty acid elongation